One subsystem of Thiobacillus denitrificans ATCC 25259 SEED model (ModelSEED/ProjectNotebooks), a genome-scale metabolic model of Thiobacillus denitrificans ATCC 25259: 14 reactions and 10 genes.

reaction | equation | compartment | EC | gene rule | PMID
O-Acetyl-L-homoserine acetate-lyase (adding methanethiol) | H2S2O3 + O-Acetyl-L-homoserine + trdrd <-> Acetate + Sulfite + Homocysteine + trdox | cytosol | 2.5.1.49 | peg.2004 | -
cysteine synthase (Thiosulfate) | H2S2O3 + O-Acetyl-L-serine + trdrd <-> Acetate + Sulfite + L-Cysteine + trdox | cytosol | 4.2.99.8 | peg.642 | -
S-Adenosyl-L-homocysteine hydrolase | H2O + S-Adenosyl-homocysteine <-> Homocysteine + Adenosine | cytosol | 3.3.1.1 | peg.2592 | -
5-Methyltetrahydrofolate:L-homocysteine S-methyltransferase | Homocysteine + 5-Methyltetrahydrofolate <-> L-Methionine + Tetrahydrofolate | cytosol | 2.1.1.13 | peg.300 | -
5-Methyltetrahydropteroyltri-L-glutamate:L-homocysteine | Homocysteine + 5-Methyltetrahydropteroyltri-L-glutamate <-> L-Methionine + Tetrahydropteroyltri-L-glutamate | cytosol | 2.1.1.14 | peg.2307 | -
ATP:L-methione S-adenosyltransferase | H2O + ATP + L-Methionine -> Phosphate + PPi + S-Adenosyl-L-methionine | cytosol | 2.5.1.6 | peg.2594 | -
O-Succinyl-L-homoserine succinate-lyase (adding cysteine) | H2S + O-Succinyl-L-homoserine <-> Succinate + H+ + Homocysteine | cytosol | 2.5.1.48 | peg.2004 | -
5-methyltetrahydrofolate:NAD+ oxidoreductase | NAD + 5-Methyltetrahydrofolate <-> NADH + H+ + 5-10-Methylenetetrahydrofolate | cytosol | 1.5.1.20 | peg.2590 | -
5-methyltetrahydrofolate:NADP+ oxidoreductase | NADP + 5-Methyltetrahydrofolate <-> NADPH + H+ + 5-10-Methylenetetrahydrofolate | cytosol | 1.5.1.20 | peg.2590 | -
L-Homoserine:NADP+ oxidoreductase | NADP + L-Homoserine <-> NADPH + H+ + L-Aspartate4-semialdehyde | cytosol | 1.1.1.3 | peg.229 | -
O-Acetyl-L-homoserine acetate-lyase (adding methanethiol) | H2S + O-Acetyl-L-homoserine -> Acetate + H+ + Homocysteine | cytosol | 2.5.1.49 | peg.2004 | -
serine O-acetyltransferase | Acetyl-CoA + L-Serine -> CoA + O-Acetyl-L-serine | cytosol | 2.3.1.30 | peg.1162 | -
O3-Acetyl-L-serine acetate-lyase (adding hydrogen sulfide) | H2S + O-Acetyl-L-serine -> Acetate + H+ + L-Cysteine | cytosol | 2.5.1.47 | peg.642 | -
Succinyl-CoA:L-homoserine O-succinyltransferase | Succinyl-CoA + L-Homoserine -> CoA + O-Succinyl-L-homoserine | cytosol | 2.3.1.46 | peg.311 | -

Subsystem: Methionine Biosynthesis